Pantothenate and CoA biosynthesis in an organism or community that the file does not name
Subsystem of FNEB6-bin-3_model_KBase_model (celawson87/reverseEcology), a genome-scale metabolic model of an organism or community that the file does not name. It holds 13 reactions and 14 genes.
The model file names no subsystems; reactions are grouped by the subsystem or pathway that their identifiers have in BiGG, VMH, KEGG or MetaCyc, so a group may be only a fragment of its pathway.

1. CoA:apo-[acyl-carrier-protein] pantetheinephosphotransferase, EC 2.7.8.-, 2.7.8.7
   CoA + apo-ACP <=> Adenosine 3-5-bisphosphate + ACP  (cytosol_0)
   Genes: ((FNEB6-bin-3.genome.CDS.1485 or FNEB6-bin-3.genome.CDS.1486)) or ((FNEB6-bin-3.genome.CDS.2395))

2. ATP:pantothenate 4'-phosphotransferase, EC 2.7.1.33
   ATP + PAN <=> ADP + H+ + 4-phosphopantothenate  (cytosol_0)
   Genes: ((FNEB6-bin-3.genome.CDS.2219)) or ((FNEB6-bin-3.genome.CDS.1349)) or ((FNEB6-bin-3.genome.CDS.1349))

3. 4 Phosphopantothenate L cysteine ligase, EC 6.3.2.5
   CTP + L-Cysteine + 4-phosphopantothenate => PPi + CMP + 2 H+ + (R)-4'-Phosphopantothenoyl-L-cysteine  (cytosol_0)
   Genes: FNEB6-bin-3.genome.CDS.1696

4. ATP:pantothenate 4'-phosphotransferase, EC 2.7.1.33
   ATP + N-Pantothenoylcysteine <=> ADP + H+ + (R)-4'-Phosphopantothenoyl-L-cysteine  (cytosol_0)
   Genes: FNEB6-bin-3.genome.CDS.1349

5. N-[(R)-4'-Phosphopantothenoyl]-L-cysteine carboxy-lyase, EC 4.1.1.36
   H+ + (R)-4'-Phosphopantothenoyl-L-cysteine => CO2 + Phosphopantetheine  (cytosol_0)
   Genes: (FNEB6-bin-3.genome.CDS.1696) and (FNEB6-bin-3.genome.CDS.1696)

6. ATP:pantetheine-4'-phosphate adenylyltransferase, EC 2.7.7.3
   ATP + Phosphopantetheine <=> PPi + Dephospho-CoA  (cytosol_0)
   Genes: FNEB6-bin-3.genome.CDS.2193 or FNEB6-bin-3.genome.CDS.2194

7. ATP:dephospho-CoA 3'-phosphotransferase, EC 2.7.1.24
   ATP + Dephospho-CoA => ADP + CoA + H+  (cytosol_0)
   Genes: FNEB6-bin-3.genome.CDS.1870 or FNEB6-bin-3.genome.CDS.2256

8. ATP:pantothenate 4'-phosphotransferase, EC 2.7.1.33, 2.7.1.34
   ATP + Pantetheine <=> ADP + H+ + Phosphopantetheine  (cytosol_0)
   Genes: FNEB6-bin-3.genome.CDS.1349

9. 4 Phosphopantothenate L cysteine ligase, EC 6.3.2.5, 6.3.2.51
   ATP + L-Cysteine + 4-phosphopantothenate => PPi + AMP + 2 H+ + (R)-4'-Phosphopantothenoyl-L-cysteine  (cytosol_0)
   Genes: FNEB6-bin-3.genome.CDS.1696

10. Pantoate NADP 2 oxidoreductase, EC 1.1.1.169
   NADP + Pantoate <=> NADPH + H+ + 2-Dehydropantoate  (cytosol_0)
   Genes: FNEB6-bin-3.genome.CDS.1660

11. 5 10 Methylenetetrahydrofolate 3 methyl 2 oxobutanoate hydroxymethyltransferase, EC 2.1.2.11
   H2O + 3-Methyl-2-oxobutanoate + 5-10-Methylenetetrahydrofolate <=> Tetrahydrofolate + 2-Dehydropantoate  (cytosol_0)
   Genes: FNEB6-bin-3.genome.CDS.1612

12. 2,3-Dihydroxy-3-methylbutanoate:NADP+ oxidoreductase (isomerizing), EC 1.1.1.86
   NADPH + H+ + ALCTT <=> NADP + 2,3-Dihydroxy-isovalerate  (cytosol_0)
   Genes: ((FNEB6-bin-3.genome.CDS.1660)) or ((FNEB6-bin-3.genome.CDS.1660))

13. 2,3-Dihydroxy-3-methylbutanoate hydro-lyase, EC 4.2.1.9
   2,3-Dihydroxy-isovalerate => H2O + 3-Methyl-2-oxobutanoate  (cytosol_0)
   Genes: FNEB6-bin-3.genome.CDS.1656 or FNEB6-bin-3.genome.CDS.1655

Genes: FNEB6-bin-3.genome.CDS.1696, FNEB6-bin-3.genome.CDS.1656, FNEB6-bin-3.genome.CDS.1655, FNEB6-bin-3.genome.CDS.1870, FNEB6-bin-3.genome.CDS.2256, FNEB6-bin-3.genome.CDS.2193, FNEB6-bin-3.genome.CDS.2194, FNEB6-bin-3.genome.CDS.1485, FNEB6-bin-3.genome.CDS.1486, FNEB6-bin-3.genome.CDS.2395, FNEB6-bin-3.genome.CDS.2219, FNEB6-bin-3.genome.CDS.1349, FNEB6-bin-3.genome.CDS.1660, FNEB6-bin-3.genome.CDS.1612